One subsystem of Path2Models BMID000000140409, a genome-scale metabolic model of Shewanella oneidensis (strain MR-1): 11 reactions and 18 genes.
The model assigns no subsystems; reactions are grouped by the KEGG pathway of their KEGG reaction, so a group may be only a fragment of its pathway. Arrows are two-way because the pipeline did not curate directions.

1. R07764, EC 4.2.1.134
   H2O + (2E)-Octadecenoyl-[acp] <-> 3-Hydroxyoctadecanoyl-[acp]  (intracellular)
   Genes: SO_1640

2. R07763, EC 1.1.1.100
   H(+) + 3-Oxostearoyl-[acp] + NADPH <-> 3-Hydroxyoctadecanoyl-[acp] + NADP(+)  (intracellular)
   Genes: SO_1683 or SO_2776 or SO_2813 or SO_4382

3. R07759, EC 1.1.1.-, 1.1.1.211, 1.1.1.330
   H(+) + 3-oxooctadecanoyl-CoA(4-) + NADPH <-> 3-hydroxyoctadecanoyl-CoA(4-) + NADP(+)  (intracellular)
   Genes: SO_1683 or SO_2776 or SO_2813 or SO_4382

4. R07762, EC 2.3.1.179, 2.3.1.199, 2.3.1.41
   CO(2) + 3-Oxostearoyl-[acp] + holo-[acyl-carrier protein] <-> carboxyacetyl-[acyl-carrier protein] + palmitoyl-[acyl-carrier protein]  (intracellular)
   Genes: SO_2774 or SO_4383 or SO_3072 or SO_4380

5. R07951, EC 4.2.1.-
   H2O + (2E,6Z,9Z,12Z,15Z,18Z)-Tetracosahexa-2,6,9,12,15,18-enoyl-CoA <-> (6Z,9Z,12Z,15Z,18Z)-3-Hydroxytetracosapenta-6,9,12,15,18-enoyl-CoA  (intracellular)
   Genes: SO_0021 or SO_3088

6. Stearoyl-CoA hydrolase, EC 3.1.2.2, 3.1.2.20
   H2O + stearoyl-CoA(4-) <-> H(+) + CoA + stearate  (intracellular)
   Genes: SO_1912 or SO_2928

7. Palmitoyl-CoA hydrolase, EC 3.1.2.2, 3.1.2.22
   H2O + palmitoyl-CoA <-> H(+) + palmitate + CoA  (intracellular)
   Genes: SO_1912 or SO_2928 or SO_0075 or SO_2581 or SO_3664

8. Acyl-[acyl-carrier-protein],hydrogen-donor:oxygen oxidoreductase, EC 1.14.19.2
   Oleoyl-[acyl-carrier protein] + 2 H2O + an oxidized electron acceptor <-> Octadecanoyl-[acyl-carrier protein] + AH2 + dioxygen  (intracellular)
   Genes: SO_0197

9. steroyl-CoA,hydrogen-donor:oxygen oxidoreductase, EC 1.14.19.1
   2 H(+) + 2 ferrocytochrome b5 + stearoyl-CoA(4-) + dioxygen <-> 2 ferricytochrome b5 + 2 H2O + oleoyl-CoA(4-)  (intracellular)
   Genes: SO_0197 or MetaCyc_GK2N_4785_MONOMER

10. Oleoyl-CoA hydrolase, EC 3.1.2.-, 3.1.2.2, 3.1.2.20
   H2O + oleoyl-CoA(4-) <-> H(+) + CoA + oleate  (intracellular)
   Genes: SO_1912 or SO_2928

11. R07935, EC 4.2.1.-, 4.2.1.74
   H2O + (2E,6Z,9Z,12Z,15Z,18Z,21Z)-Tetracosahepta-2,6,9,12,15,18,21-enoyl- CoA <-> (6Z,9Z,12Z,15Z,18Z,21Z)-3-Hydroxytetracosahexa-6,9,12,15,18,21- enoyl-CoA  (intracellular)
   Genes: SO_0021 or SO_3088

Subsystem: Biosynthesis of unsaturated fatty acids